Cardiolipin Biosynthesis CL(a-13:0/i-17:0/i-20:0/i-16:0)[rac] (SMP0453992)

Organism: Homo sapiens
Category: Metabolic

Description:
Cardiolipin (CL) is an important component of the inner mitochondrial membrane where it constitutes about 20% of the total lipid composition. It is essential for the optimal function of numerous enzymes that are involved in mitochondrial energy metabolism (Wikipedia). Cardiolipin biosynthesis occurs mainly in the mitochondria, but there also exists an alternative synthesis route for CDP-diacylglycerol that takes place in the endoplasmic reticulum. This second route may supplement this pathway. All membrane-localized enzymes are coloured dark green in the image. First, dihydroxyacetone phosphate (or glycerone phosphate) from glycolysis is used by the cytosolic enzyme glycerol-3-phosphate dehydrogenase [NAD(+)] to synthesize sn-glycerol 3-phosphate. Second, the mitochondrial outer membrane enzyme glycerol-3-phosphate acyltransferase esterifies an acyl-group to the sn-1 position of sn-glycerol 3-phosphate to form 1-acyl-sn-glycerol 3-phosphate (lysophosphatidic acid or LPA). Third, the enzyme 1-acyl-sn-glycerol-3-phosphate acyltransferase converts LPA into phosphatidic acid (PA or 1,2-diacyl-sn-glycerol 3-phosphate) by esterifying an acyl-group to the sn-2 position of the glycerol backbone. PA is then transferred to the inner mitochondrial membrane to continue cardiolipin synthesis. Fourth, magnesium-dependent phosphatidate cytidylyltransferase catalyzes the conversion of PA into CDP-diacylglycerol. Fifth, CDP-diacylglycerol--glycerol-3-phosphate 3-phosphatidyltransferase synthesizes phosphatidylglycerophosphate (PGP). Sixth, phosphatidylglycerophosphatase and protein-tyrosine phosphatase dephosphorylates PGP to form phosphatidylglycerol (PG). Last, cardiolipin synthase catalyzes the synthesis of cardiolipin by transferring a phosphatidyl group from a second CDP-diacylglycerol to PG. It requires a divalent metal cation cofactor.

Reactions among these elements:
1. Dihydroxyacetone phosphate + NADH => Glycerol 3-phosphate + NAD; enzyme: Glycerol-3-phosphate dehydrogenase [NAD(+)], cytoplasmic (GPD1)
2. Anteisotridecanoyl-CoA + Glycerol 3-phosphate => Coenzyme A + LysoPA(a-13:0/0:0); enzyme: Glycerol-3-phosphate acyltransferase (GPAM)
3. LysoPA(a-13:0/0:0) + Isoheptadecanoyl-CoA => PA(a-13:0/i-17:0) + Coenzyme A; enzyme: 1-Acyl-sn-glycerol-3-phosphate acyltransferase epsilon (AGPAT5)
4. Cytidine triphosphate + PA(a-13:0/i-17:0) => Pyrophosphate + CDP-DG(a-13:0/i-17:0); enzyme: Phosphatidate cytidylyltransferase 2 (CDS2)
5. CDP-DG(a-13:0/i-17:0) + Glycerol 3-phosphate => PGP(a-13:0/i-17:0) + Cytidine monophosphate; enzyme: CDP-diacylglycerol--glycerol-3-phosphate 3-phosphatidyltransferase, mitochondrial (PGS1)

Proteins:
Glycerol-3-phosphate dehydrogenase [NAD(+)], cytoplasmic (GPD1, P21695); 1-Acyl-sn-glycerol-3-phosphate acyltransferase epsilon (AGPAT5, Q9NUQ2); Phosphatidate cytidylyltransferase 2 (CDS2, O95674); CDP-diacylglycerol--glycerol-3-phosphate 3-phosphatidyltransferase, mitochondrial (PGS1, Q32NB8); Phosphatidylglycerophosphatase and protein-tyrosine phosphatase 1 (PTPMT1, Q8WUK0); Cardiolipin synthase (CRLS1, Q9UJA2); Glycerol-3-phosphate acyltransferase

Genes in the diagram:
GPAM

Metabolites:
Anteisotridecanoyl-CoA; CDP-DG(a-13:0/i-17:0); CDP-DG(i-20:0/i-16:0); Coenzyme A; Cytidine monophosphate; Cytidine triphosphate; Dihydroxyacetone phosphate; Glycerol 3-phosphate; Hydrogen Ion; Isoheptadecanoyl-CoA; LysoPA(a-13:0/0:0); NAD; NADH; PA(a-13:0/i-17:0); PG(16:0/16:0); PGP(a-13:0/i-17:0); Phosphate; Pyrophosphate; Water

References:
PMID 16678169, PMID 21173190, PMID 22409430, PMID 18238778, PMID 16460752, PMID 24549054, PMID 7772607, PMID 14702039, PMID 17974005